A KEGG organism pathway
Organism: Tatumella ptyseos (Prokaryotes > Bacteria > Enterobacteria > Tatumella) (part 1 of 2)
The steps and any description are KEGG's general ones. This genome's genes are matched to them by orthology.

## Reaction sequence 1
1) L-Glutamate => L-Glutamyl-tRNA(Glu). tRNA(Glu) + L-Glutamate + ATP <=> L-Glutamyl-tRNA(Glu) + Diphosphate + AMP (R05578, EC 6.1.1.17). Catalysed by glutamyl-tRNA synthetase: gltX (NCTC11468_02668).
2) L-Glutamyl-tRNA(Glu) => (S)-4-Amino-5-oxopentanoate. L-Glutamyl-tRNA(Glu) + NADPH + H+ <=> (S)-4-Amino-5-oxopentanoate + tRNA(Glu) + NADP+ (R04109, EC 1.2.1.70). Catalysed by glutamyl-tRNA reductase: hemA_1 (NCTC11468_01701).
3) (S)-4-Amino-5-oxopentanoate => 5-Aminolevulinate. 5-Aminolevulinate <=> (S)-4-Amino-5-oxopentanoate (R02272, EC 5.4.3.8). Catalysed by glutamate-1-semialdehyde 2,1-aminomutase: hemL_2 (NCTC11468_03040).
4) 5-Aminolevulinate => Porphobilinogen. 2 5-Aminolevulinate <=> Porphobilinogen + 2 H2O (R00036, EC 4.2.1.24). Catalysed by porphobilinogen synthase: hemB (NCTC11468_00027).
5) Porphobilinogen => Hydroxymethylbilane. 4 Porphobilinogen + H2O <=> Hydroxymethylbilane + 4 Ammonia (R00084, EC 2.5.1.61). Catalysed by hydroxymethylbilane synthase: hemC (NCTC11468_03515).
6) Hydroxymethylbilane => Uroporphyrinogen III. Hydroxymethylbilane <=> Uroporphyrinogen III + H2O (R03165, EC 4.2.1.75). Catalysed by uroporphyrinogen-III synthase: NCTC11468_03516.
7) Uroporphyrinogen III => Coproporphyrinogen III. Uroporphyrinogen III <=> Coproporphyrinogen III + 4 CO2 (R03197, EC 4.1.1.37). Catalysed by uroporphyrinogen decarboxylase: hemE (NCTC11468_00202).
8) Coproporphyrinogen III => Protoporphyrinogen IX. Coproporphyrinogen III + Oxygen <=> Protoporphyrinogen IX + 2 CO2 + 2 H2O (R03220, EC 1.3.3.3). Catalysed by coproporphyrinogen III oxidase: hemF (NCTC11468_02712). Alternatively: Coproporphyrinogen III + 2 S-Adenosyl-L-methionine <=> Protoporphyrinogen IX + 2 CO2 + 2 L-Methionine + 2 5'-Deoxyadenosine (R06895, EC 1.3.98.3). Catalysed by oxygen-independent coproporphyrinogen III oxidase: hemN_2 (NCTC11468_03843).
9) Protoporphyrinogen IX => Protoporphyrin. Protoporphyrinogen IX + 3 Quinone <=> Protoporphyrin + 3 Hydroquinone (R09489, EC 1.3.5.3). Catalysed by menaquinone-dependent protoporphyrinogen oxidase: hemG (NCTC11468_03458).
10) Protoporphyrin => Heme. Protoporphyrin + Fe2+ <=> Heme + 2 H+ (R00310, EC 4.98.1.1). Catalysed by protoporphyrin/coproporphyrin ferrochelatase: hemH (NCTC11468_01104).

## Reaction sequence 2
1) Malonyl-[acyl-carrier protein] => Malonyl-[acp] methyl ester. S-Adenosyl-L-methionine + Malonyl-[acyl-carrier protein] <=> S-Adenosyl-L-homocysteine + Malonyl-[acp] methyl ester (R09543, EC 2.1.1.197). Catalysed by malonyl-CoA O-methyltransferase: bioC_2 (NCTC11468_01257).
2) Malonyl-[acp] methyl ester => 3-Ketoglutaryl-[acp] methyl ester. Malonyl-[acp] methyl ester + Malonyl-[acyl-carrier protein] <=> 3-Ketoglutaryl-[acp] methyl ester + CO2 + Acyl-carrier protein (R10115, EC 2.3.1.179, 2.3.1.41). Catalysed by 3-oxoacyl-[acyl-carrier-protein] synthase I: fabB (NCTC11468_02538); 3-oxoacyl-[acyl-carrier-protein] synthase II: fabF (NCTC11468_01505).
3) 3-Ketoglutaryl-[acp] methyl ester => 3-Hydroxyglutaryl-[acp] methyl ester. 3-Ketoglutaryl-[acp] methyl ester + NADPH + H+ <=> 3-Hydroxyglutaryl-[acp] methyl ester + NADP+ (R10116, EC 1.1.1.100). Catalysed by 3-oxoacyl-[acyl-carrier protein] reductase: fabG_1 (NCTC11468_01503).
4) 3-Hydroxyglutaryl-[acp] methyl ester => Enoylglutaryl-[acp] methyl ester. 3-Hydroxyglutaryl-[acp] methyl ester <=> Enoylglutaryl-[acp] methyl ester + H2O (R10117, EC 4.2.1.59). Catalysed by 3-hydroxyacyl-[acyl-carrier-protein] dehydratase: fabZ (NCTC11468_03016).
5) Enoylglutaryl-[acp] methyl ester => Glutaryl-[acp] methyl ester. Enoylglutaryl-[acp] methyl ester + NADPH + H+ <=> Glutaryl-[acp] methyl ester + NADP+ (R10118, EC 1.3.1.10). Catalysed by enoyl-[acyl-carrier protein] reductase I: fabI (NCTC11468_01987).
6) Glutaryl-[acp] methyl ester => 3-Ketopimeloyl-[acp] methyl ester. Glutaryl-[acp] methyl ester + Malonyl-[acyl-carrier protein] <=> 3-Ketopimeloyl-[acp] methyl ester + CO2 + Acyl-carrier protein (R10119, EC 2.3.1.179, 2.3.1.41). Catalysed by 3-oxoacyl-[acyl-carrier-protein] synthase I: fabB; 3-oxoacyl-[acyl-carrier-protein] synthase II: fabF.
7) 3-Ketopimeloyl-[acp] methyl ester => 3-Hydroxypimeloyl-[acp] methyl ester. 3-Ketopimeloyl-[acp] methyl ester + NADPH + H+ <=> 3-Hydroxypimeloyl-[acp] methyl ester + NADP+ (R10120, EC 1.1.1.100). Catalysed by 3-oxoacyl-[acyl-carrier protein] reductase: fabG_1.
8) 3-Hydroxypimeloyl-[acp] methyl ester => Enoylpimeloyl-[acp] methyl ester. 3-Hydroxypimeloyl-[acp] methyl ester <=> Enoylpimeloyl-[acp] methyl ester + H2O (R10121, EC 4.2.1.59). Catalysed by 3-hydroxyacyl-[acyl-carrier-protein] dehydratase: fabZ.
9) Enoylpimeloyl-[acp] methyl ester => Pimeloyl-[acyl-carrier protein] methyl ester. Enoylpimeloyl-[acp] methyl ester + NADPH + H+ <=> Pimeloyl-[acyl-carrier protein] methyl ester + NADP+ (R10122, EC 1.3.1.10). Catalysed by enoyl-[acyl-carrier protein] reductase I: fabI.
10) Pimeloyl-[acyl-carrier protein] methyl ester => Pimeloyl-[acyl-carrier protein]. Pimeloyl-[acyl-carrier protein] methyl ester + H2O <=> Pimeloyl-[acyl-carrier protein] + Methanol (R09725, EC 3.1.1.85). Catalysed by pimeloyl-[acyl-carrier protein] methyl ester esterase: bioH (NCTC11468_00064).

## Reaction sequence 3
1) GTP => 2,5-Diamino-6-(5-phospho-D-ribosylamino)pyrimidin-4(3H)-one. GTP + 4 H2O <=> Formate + 2,5-Diamino-6-(5-phospho-D-ribosylamino)pyrimidin-4(3H)-one + 2 Orthophosphate (R00425, EC 3.5.4.25). Catalysed by GTP cyclohydrolase II: ribA (NCTC11468_01998).
2) 2,5-Diamino-6-(5-phospho-D-ribosylamino)pyrimidin-4(3H)-one => 5-Amino-6-(5'-phosphoribosylamino)uracil. 2,5-Diamino-6-(5-phospho-D-ribosylamino)pyrimidin-4(3H)-one + H2O <=> 5-Amino-6-(5'-phosphoribosylamino)uracil + Ammonia (R03459, EC 3.5.4.26). Catalysed by diaminohydroxyphosphoribosylaminopyrimidine deaminase / 5-amino-6-(5-phosphoribosylamino)uracil reductase: ribD_1 (NCTC11468_01037).
3) 5-Amino-6-(5'-phosphoribosylamino)uracil => 5-Amino-6-(5'-phospho-D-ribitylamino)uracil. 5-Amino-6-(5'-phospho-D-ribitylamino)uracil + NADP+ <=> 5-Amino-6-(5'-phosphoribosylamino)uracil + NADPH + H+ (R03458, EC 1.1.1.193). Catalysed by diaminohydroxyphosphoribosylaminopyrimidine deaminase / 5-amino-6-(5-phosphoribosylamino)uracil reductase: ribD_1.
4) 5-Amino-6-(5'-phospho-D-ribitylamino)uracil => 5-Amino-6-(1-D-ribitylamino)uracil. 5-Amino-6-(5'-phospho-D-ribitylamino)uracil + H2O <=> 5-Amino-6-(1-D-ribitylamino)uracil + Orthophosphate (R07280, EC 3.1.3.104). Catalysed by FMN hydrolase / 5-amino-6-(5-phospho-D-ribitylamino)uracil phosphatase: yfnB (NCTC11468_03508).
5) New starting compound: D-Ribulose 5-phosphate => L-3,4-Dihydroxybutan-2-one 4-phosphate. D-Ribulose 5-phosphate <=> L-3,4-Dihydroxybutan-2-one 4-phosphate + Formate (R07281, EC 4.1.99.12). Catalysed by 3,4-dihydroxy 2-butanone 4-phosphate synthase: ribB_1 (NCTC11468_00603).
6) 5-Amino-6-(1-D-ribitylamino)uracil + L-3,4-Dihydroxybutan-2-one 4-phosphate => 6,7-Dimethyl-8-(D-ribityl)lumazine. 5-Amino-6-(1-D-ribitylamino)uracil + L-3,4-Dihydroxybutan-2-one 4-phosphate <=> 6,7-Dimethyl-8-(D-ribityl)lumazine + 2 H2O + Orthophosphate (R04457, EC 2.5.1.78). Catalysed by 6,7-dimethyl-8-ribityllumazine synthase: ribH (NCTC11468_01038).
7) 6,7-Dimethyl-8-(D-ribityl)lumazine => Riboflavin. 2 6,7-Dimethyl-8-(D-ribityl)lumazine <=> Riboflavin + 5-Amino-6-(1-D-ribitylamino)uracil (R00066, EC 2.5.1.9). Catalysed by riboflavin synthase: ribE (NCTC11468_01758).
8) Riboflavin => FMN. ATP + Riboflavin <=> ADP + FMN (R00549, EC 2.7.1.26). Catalysed by riboflavin kinase / FMN adenylyltransferase: ribF (NCTC11468_03142).
9) FMN => FAD. ATP + FMN <=> Diphosphate + FAD (R00161, EC 2.7.7.2). Catalysed by riboflavin kinase / FMN adenylyltransferase: ribF.

## Reaction sequence 4
1) Chorismate <=> 4-Hydroxybenzoate. 4-Hydroxybenzoate + Pyruvate <=> Chorismate (R01302, EC 4.1.3.40). Catalysed by chorismate lyase: ubiC (NCTC11468_03420).
2) 4-Hydroxybenzoate + all-trans-Polyprenyl diphosphate => 4-Hydroxy-3-polyprenylbenzoate. all-trans-Polyprenyl diphosphate + 4-Hydroxybenzoate <=> 4-Hydroxy-3-polyprenylbenzoate + Diphosphate (R05000, EC 2.5.1.39). Catalysed by 4-hydroxybenzoate polyprenyltransferase: ubiA (NCTC11468_03419).
3) 4-Hydroxy-3-polyprenylbenzoate => 2-Polyprenylphenol. 2-Polyprenylphenol + CO2 <=> 4-Hydroxy-3-polyprenylbenzoate (R04985, EC 4.1.1.98). Catalysed by 4-hydroxy-3-polyprenylbenzoate decarboxylase: ubiD (NCTC11468_03465); flavin prenyltransferase: pad1 (NCTC11468_02522).
4) 2-Polyprenylphenol => 2-Polyprenyl-6-hydroxyphenol. 2-Polyprenylphenol + NADPH + H+ + Oxygen <=> 2-Polyprenyl-6-hydroxyphenol + NADP+ + H2O (R08768, EC 1.14.13.240). Catalysed by 2-polyprenylphenol 6-hydroxylase: ubiF_1 (NCTC11468_00758).
5) 2-Polyprenyl-6-hydroxyphenol => 2-Polyprenyl-6-methoxyphenol. 2-Polyprenyl-6-hydroxyphenol + S-Adenosyl-L-methionine <=> 2-Polyprenyl-6-methoxyphenol + S-Adenosyl-L-homocysteine (R08769, EC 2.1.1.222). Catalysed by 2-polyprenyl-6-hydroxyphenyl methylase / 3-demethylubiquinone-9 3-methyltransferase: ubiG (NCTC11468_02487).
6) 2-Polyprenyl-6-methoxyphenol => 2-Methoxy-6-all-trans-polyprenyl-1,4-benzoquinol. 2-Polyprenyl-6-methoxyphenol + Oxygen <=> 2-Methoxy-6-all-trans-polyprenyl-1,4-benzoquinol + H2O (R12658, EC 1.14.13.-). Catalysed by 2-octaprenyl-6-methoxyphenol hydroxylase: ubiH (NCTC11468_00757).
7) 2-Methoxy-6-all-trans-polyprenyl-1,4-benzoquinol => 5-Methoxy-2-methyl-3-(all-trans-polyprenyl)benzene-1,4-diol. S-Adenosyl-L-methionine + 2-Methoxy-6-all-trans-polyprenyl-1,4-benzoquinol <=> S-Adenosyl-L-homocysteine + 5-Methoxy-2-methyl-3-(all-trans-polyprenyl)benzene-1,4-diol (R09737, EC 2.1.1.201). Catalysed by demethylmenaquinone methyltransferase / 2-methoxy-6-polyprenyl-1,4-benzoquinol methylase: ubiE (NCTC11468_03474).
8) 5-Methoxy-2-methyl-3-(all-trans-polyprenyl)benzene-1,4-diol => 3-Demethylubiquinol. 5-Methoxy-2-methyl-3-(all-trans-polyprenyl)benzene-1,4-diol + Reduced acceptor + Oxygen <=> 3-Demethylubiquinol + Acceptor + H2O (R12067, EC 1.14.99.60). Catalysed by 3-demethoxyubiquinol 3-hydroxylase: ubiF_2 (NCTC11468_01171).
9) 3-Demethylubiquinol => Ubiquinol. S-Adenosyl-L-methionine + 3-Demethylubiquinol <=> S-Adenosyl-L-homocysteine + Ubiquinol (R12657, EC 2.1.1.64). Catalysed by 2-polyprenyl-6-hydroxyphenyl methylase / 3-demethylubiquinone-9 3-methyltransferase: ubiG.

## Reaction sequence 5 (genes listed for only part of it)
1) Sulfur-carrier protein => Adenylyl-[sulfur-carrier protein]. Sulfur-carrier protein + ATP <=> Adenylyl-[sulfur-carrier protein] + Diphosphate (R07459, EC 2.7.7.73). Catalysed by sulfur carrier protein ThiS adenylyltransferase: thiF (NCTC11468_00196).
2) Adenylyl-[sulfur-carrier protein] => Thiocarboxy-[sulfur-carrier protein]. [Enzyme]-S-sulfanylcysteine + Adenylyl-[sulfur-carrier protein] + Reduced acceptor <=> AMP + Thiocarboxy-[sulfur-carrier protein] + [Enzyme]-cysteine + Acceptor (R07461, EC 2.8.1.4). Catalysed by tRNA uracil 4-sulfurtransferase: thiI (NCTC11468_01046).
3) New starting compound: L-Tyrosine => Iminoglycine. L-Tyrosine + S-Adenosyl-L-methionine + Reduced acceptor <=> Iminoglycine + 4-Cresol + 5'-Deoxyadenosine + L-Methionine + Acceptor (R10246, EC 4.1.99.19). Catalysed by 2-iminoacetate synthase: thiH_1 (NCTC11468_00192).
4) 1-Deoxy-D-xylulose 5-phosphate + Iminoglycine + Thiocarboxy-[sulfur-carrier protein] => 2-[(2R,5Z)-2-Carboxy-4-methylthiazol-5(2H)-ylidene]ethyl phosphate. 1-Deoxy-D-xylulose 5-phosphate + Iminoglycine + Thiocarboxy-[sulfur-carrier protein] <=> 2-[(2R,5Z)-2-Carboxy-4-methylthiazol-5(2H)-ylidene]ethyl phosphate + Sulfur-carrier protein + 2 H2O (R10247, EC 2.8.1.10). Catalysed by thiazole synthase: thiG (NCTC11468_00194).
5) 2-[(2R,5Z)-2-Carboxy-4-methylthiazol-5(2H)-ylidene]ethyl phosphate => 2-(2-Carboxy-4-methylthiazol-5-yl)ethyl phosphate. Reaction R09977. No gene is listed for this step.
6) New starting compound: Aminoimidazole ribotide => 4-Amino-2-methyl-5-(phosphooxymethyl)pyrimidine. Aminoimidazole ribotide + S-Adenosyl-L-methionine <=> 4-Amino-2-methyl-5-(phosphooxymethyl)pyrimidine + 5'-Deoxyadenosine + L-Methionine + Formate + CO (R03472, EC 4.1.99.17). Catalysed by phosphomethylpyrimidine synthase: thiC_1 (NCTC11468_00198).
7) 4-Amino-2-methyl-5-(phosphooxymethyl)pyrimidine => 4-Amino-5-hydroxymethyl-2-methylpyrimidine diphosphate. ATP + 4-Amino-2-methyl-5-(phosphooxymethyl)pyrimidine <=> ADP + 4-Amino-5-hydroxymethyl-2-methylpyrimidine diphosphate (R04509, EC 2.7.4.7). Catalysed by hydroxymethylpyrimidine/phosphomethylpyrimidine kinase: thiD (NCTC11468_00555).
8) 4-Amino-5-hydroxymethyl-2-methylpyrimidine diphosphate + 2-(2-Carboxy-4-methylthiazol-5-yl)ethyl phosphate => Thiamin monophosphate. 4-Amino-5-hydroxymethyl-2-methylpyrimidine diphosphate + 2-(2-Carboxy-4-methylthiazol-5-yl)ethyl phosphate <=> Thiamin monophosphate + Diphosphate + CO2 (R10712, EC 2.5.1.3). Catalysed by thiamine-phosphate pyrophosphorylase: thiE (NCTC11468_00197).
9) Thiamin monophosphate => Thiamin diphosphate. ATP + Thiamin monophosphate <=> ADP + Thiamin diphosphate (R00617, EC 2.7.4.16). Catalysed by thiamine-monophosphate kinase: thiL (NCTC11468_01040).

## Reaction sequence 6
1) L-Glutamyl-tRNA(Glu) => (S)-4-Amino-5-oxopentanoate. Reaction R04109 (hemA_1), as in step 2 of reaction sequence 1.
2) (S)-4-Amino-5-oxopentanoate => 5-Aminolevulinate. Reaction R02272 (hemL_2), as in step 3 of reaction sequence 1.
3) 5-Aminolevulinate => Porphobilinogen. Reaction R00036 (hemB), as in step 4 of reaction sequence 1.
4) Porphobilinogen => Hydroxymethylbilane. Reaction R00084 (hemC), as in step 5 of reaction sequence 1.
5) Hydroxymethylbilane => Uroporphyrinogen III. Reaction R03165 (NCTC11468_03516), as in step 6 of reaction sequence 1.
6) Uroporphyrinogen III => Precorrin 2. 2 S-Adenosyl-L-methionine + Uroporphyrinogen III <=> 2 S-Adenosyl-L-homocysteine + Precorrin 2 (R03194, EC 2.1.1.107). Catalysed by uroporphyrin-III C-methyltransferase / precorrin-2 dehydrogenase / sirohydrochlorin ferrochelatase: cysG_1 (NCTC11468_00700), cysG_2 (NCTC11468_00914); uroporphyrin-III C-methyltransferase: cysG_3 (NCTC11468_03821); uroporphyrin-III C-methyltransferase: hemX (NCTC11468_03517).
7) Precorrin 2 => Sirohydrochlorin. Precorrin 2 + NAD+ <=> Sirohydrochlorin + NADH + H+ (R03947, EC 1.3.1.76). Catalysed by uroporphyrin-III C-methyltransferase / precorrin-2 dehydrogenase / sirohydrochlorin ferrochelatase: cysG_1, cysG_2.
8) Sirohydrochlorin => Siroheme. Siroheme + 2 H+ <=> Fe2+ + Sirohydrochlorin (R02864, EC 4.99.1.4). Catalysed by uroporphyrin-III C-methyltransferase / precorrin-2 dehydrogenase / sirohydrochlorin ferrochelatase: cysG_1, cysG_2.

## Reaction sequence 7
1) Chorismate <=> 4-Hydroxybenzoate. Reaction R01302 (ubiC), as in step 1 of reaction sequence 4.
2) 4-Hydroxybenzoate + all-trans-Polyprenyl diphosphate => 4-Hydroxy-3-polyprenylbenzoate. Reaction R05000 (ubiA), as in step 2 of reaction sequence 4.
3) 4-Hydroxy-3-polyprenylbenzoate => 2-Polyprenylphenol. Reaction R04985 (ubiD, pad1), as in step 3 of reaction sequence 4.
4) 2-Polyprenylphenol => 2-Polyprenyl-6-hydroxyphenol. 2-Polyprenylphenol + Prephenate + Acceptor <=> 2-Polyprenyl-6-hydroxyphenol + Phenylpyruvate + CO2 + Reduced acceptor (R13439, EC 1.97.1.15). Catalysed by 2-(all-trans-polyprenyl)phenol 6-hydroxylase (prephenate) UbiU: yhbU_1 (NCTC11468_00337); 2-(all-trans-polyprenyl)phenol 6-hydroxylase (prephenate) UbiV: NCTC11468_00336.
5) 2-Polyprenyl-6-hydroxyphenol => 2-Polyprenyl-6-methoxyphenol. Reaction R08769 (ubiG), as in step 5 of reaction sequence 4.
6) 2-Polyprenyl-6-methoxyphenol => 2-Methoxy-6-all-trans-polyprenyl-1,4-benzoquinol. 2-Polyprenyl-6-methoxyphenol + Prephenate + Acceptor <=> 2-Methoxy-6-all-trans-polyprenyl-1,4-benzoquinol + Phenylpyruvate + CO2 + Reduced acceptor (R13440, EC 1.97.1.15). Catalysed by 2-(all-trans-polyprenyl)phenol 6-hydroxylase (prephenate) UbiU: yhbU_1; 2-(all-trans-polyprenyl)phenol 6-hydroxylase (prephenate) UbiV: NCTC11468_00336.
7) 2-Methoxy-6-all-trans-polyprenyl-1,4-benzoquinol => 5-Methoxy-2-methyl-3-(all-trans-polyprenyl)benzene-1,4-diol. Reaction R09737 (ubiE), as in step 7 of reaction sequence 4.
8) 5-Methoxy-2-methyl-3-(all-trans-polyprenyl)benzene-1,4-diol => 3-Demethylubiquinol. 5-Methoxy-2-methyl-3-(all-trans-polyprenyl)benzene-1,4-diol + Prephenate + Acceptor <=> 3-Demethylubiquinol + Phenylpyruvate + CO2 + Reduced acceptor (R13441, EC 1.97.1.15). Catalysed by 2-(all-trans-polyprenyl)phenol 6-hydroxylase (prephenate) UbiU: yhbU_1; 2-(all-trans-polyprenyl)phenol 6-hydroxylase (prephenate) UbiV: NCTC11468_00336.
9) 3-Demethylubiquinol => Ubiquinol. Reaction R12657 (ubiG), as in step 9 of reaction sequence 4.

## Reaction sequence 8 (genes listed for only part of it)
1) GTP => Formamidopyrimidine nucleoside triphosphate. GTP + H2O <=> Formamidopyrimidine nucleoside triphosphate (R00428, EC 3.5.4.16). Catalysed by GTP cyclohydrolase IA: folE_2 (NCTC11468_02431).
2) Formamidopyrimidine nucleoside triphosphate => 2,5-Diaminopyrimidine nucleoside triphosphate. Formamidopyrimidine nucleoside triphosphate + H2O <=> 2,5-Diaminopyrimidine nucleoside triphosphate + Formate (R05046, EC 3.5.4.16). Catalysed by GTP cyclohydrolase IA: folE_2.
3) 2,5-Diaminopyrimidine nucleoside triphosphate <=> 2,5-Diamino-6-(5'-triphosphoryl-3',4'-trihydroxy-2'-oxopentyl)-amino-4-oxopyrimidine (R05048, EC 3.5.4.16). Catalysed by GTP cyclohydrolase IA: folE_2.
4) 2,5-Diamino-6-(5'-triphosphoryl-3',4'-trihydroxy-2'-oxopentyl)-amino-4-oxopyrimidine => 7,8-Dihydroneopterin 3'-triphosphate. 7,8-Dihydroneopterin 3'-triphosphate + H2O <=> 2,5-Diamino-6-(5'-triphosphoryl-3',4'-trihydroxy-2'-oxopentyl)-amino-4-oxopyrimidine (R04639, EC 3.5.4.16). Catalysed by GTP cyclohydrolase IA: folE_2.
5) 7,8-Dihydroneopterin 3'-triphosphate => Dihydroneopterin phosphate. 7,8-Dihydroneopterin 3'-triphosphate + H2O <=> Dihydroneopterin phosphate + Diphosphate (R04638, EC 3.6.1.67). Catalysed by dihydroneopterin triphosphate diphosphatase: nudB (NCTC11468_02124).
6) Dihydroneopterin phosphate => 7,8-Dihydroneopterin. Reaction R04621. No gene is listed for this step.
7) 7,8-Dihydroneopterin => 6-(Hydroxymethyl)-7,8-dihydropterin. 7,8-Dihydroneopterin <=> Glycolaldehyde + 6-(Hydroxymethyl)-7,8-dihydropterin (R03504, EC 4.1.2.25). Catalysed by 7,8-dihydroneopterin aldolase/epimerase/oxygenase: folB (NCTC11468_00586).
8) 6-(Hydroxymethyl)-7,8-dihydropterin => 6-Hydroxymethyl-7,8-dihydropterin diphosphate. ATP + 6-(Hydroxymethyl)-7,8-dihydropterin <=> AMP + 6-Hydroxymethyl-7,8-dihydropterin diphosphate (R03503, EC 2.7.6.3). Catalysed by 2-amino-4-hydroxy-6-hydroxymethyldihydropteridine diphosphokinase: folK (NCTC11468_03048).
9) From the product of step 7: 6-(Hydroxymethyl)-7,8-dihydropterin => Dihydropteroate. 6-(Hydroxymethyl)-7,8-dihydropterin + 4-Aminobenzoate <=> Dihydropteroate + H2O (R03066, EC 2.5.1.15). Catalysed by dihydropteroate synthase: folP (NCTC11468_00319).
10) From the product of step 8: 6-Hydroxymethyl-7,8-dihydropterin diphosphate => Dihydropteroate. 6-Hydroxymethyl-7,8-dihydropterin diphosphate + 4-Aminobenzoate <=> Diphosphate + Dihydropteroate (R03067, EC 2.5.1.15). Catalysed by dihydropteroate synthase: folP.
11) Dihydropteroate => Dihydrofolate. ATP + Dihydropteroate + L-Glutamate <=> ADP + Orthophosphate + Dihydrofolate (R02237, EC 6.3.2.12, 6.3.2.17). Catalysed by dihydrofolate synthase / folylpolyglutamate synthase: folC (NCTC11468_02526).
12) Dihydrofolate <=> Tetrahydrofolate. Tetrahydrofolate + NAD+ <=> Dihydrofolate + NADH + H+ (R00936, EC 1.5.1.3). Catalysed by dihydrofolate reductase: folA (NCTC11468_03134). Alternatively: Tetrahydrofolate + NADP+ <=> Dihydrofolate + NADPH + H+ (R00939, EC 1.5.1.3). Catalysed by dihydrofolate reductase: folA.

This pathway is Biosynthesis of cofactors - Tatumella ptyseos.
KEGG pathway tpty01240
Class: Pathway map
